One subsystem of Odoribacter_splanchnicus_1651_6_DSM_20712 (TobyL98/RP2_gutFBA), a genome-scale metabolic model of Odoribacter splanchnicus: 3 reactions and 1 gene.

- Water + 1D-myo-inositol 1-phosphate(2-) -> hydrogenphosphate + myo-inositol in the cytosol. myo-inositol 1-phosphatase (EC 3.1.3.25), encoded by 709991.5.peg.610.
- Water + 1D-myo-inositol 3-phosphate(2-) -> hydrogenphosphate + myo-inositol in the cytosol. myo-inositol 3-phosphatase (EC 3.1.3.25), encoded by 709991.5.peg.610.
- Water + 1D-myo-inositol 4-phosphate(2-) -> hydrogenphosphate + myo-inositol in the cytosol. myo-inositol 4-phosphatase (EC 3.1.3.25), encoded by 709991.5.peg.610.

Subsystem: Inositol phosphate metabolism